Pathway: Biosynthesis of secondary metabolites - Marinomonas primoryensis (part 3 of 3)
KEGG pathway mpri01110
Organism: Marinomonas primoryensis (Prokaryotes > Bacteria > other Gammaproteobacteria > Marinomonas)
Derived from the reference map by orthology, which does not show that the pathway is active here.

Further reactions:
  ATP + Glycerol <=> ADP + sn-Glycerol 3-phosphate (R00847, EC 2.7.1.30). Catalysed by glycerol kinase: MP3633_0437.
  Links Triacylglycerol and 1,2-Diacyl-sn-glycerol. Triacylglycerol + H2O <=> 1,2-Diacyl-sn-glycerol + Fatty acid (R02250, EC 3.1.1.3). Catalysed by triacylglycerol lipase: MP3633_1843.
  CDP-diacylglycerol <=> Phosphatidylserine. CDP-diacylglycerol + L-Serine <=> CMP + Phosphatidylserine (R01800, EC 2.7.8.8). Catalysed by CDP-diacylglycerol---serine O-phosphatidyltransferase: pssA (MP3633_1509); CDP-diacylglycerol---serine O-phosphatidyltransferase: MP3633_2714.
  Phosphatidylserine <=> Phosphatidylethanolamine. Phosphatidylserine <=> Phosphatidylethanolamine + CO2 (R02055, EC 4.1.1.65). Catalysed by phosphatidylserine decarboxylase: MP3633_1535.
  Phosphatidate <=> CDP-diacylglycerol. CTP + Phosphatidate <=> Diphosphate + CDP-diacylglycerol (R01799, EC 2.7.7.41). Catalysed by phosphatidate cytidylyltransferase: MP3633_2767.
  Phosphatidate <=> 1-Acyl-sn-glycerol 3-phosphate. Phosphatidate + CoA <=> 1-Acyl-sn-glycerol 3-phosphate + Acyl-CoA (R02241, EC 2.3.1.51). Catalysed by 1-acyl-sn-glycerol-3-phosphate acyltransferase: MP3633_3461, MP3633_3596.
  1,2-Diacyl-sn-glycerol <=> Phosphatidate. ATP + 1,2-Diacyl-sn-glycerol <=> ADP + Phosphatidate (R02240, EC 2.7.1.107). Catalysed by diacylglycerol kinase (ATP): MP3633_0618, dgkA (MP3633_3587); diacylglycerol kinase (ATP): MP3633_0193.
  Phosphatidylcholine <=> (9Z,12Z,15Z)-Octadecatrienoic acid. Phosphatidylcholine + H2O <=> 1-Acyl-sn-glycero-3-phosphocholine + (9Z,12Z,15Z)-Octadecatrienoic acid (R07859, EC 3.1.1.4). Catalysed by phospholipase A1/A2: MP3633_0969.
  Phosphatidylcholine <=> (9Z,12Z,15Z)-Octadecatrienoic acid. Phosphatidylcholine + H2O <=> 2-Acyl-sn-glycero-3-phosphocholine + (9Z,12Z,15Z)-Octadecatrienoic acid (R07860, EC 3.1.1.32). Catalysed by phospholipase A1/A2: MP3633_0969.
  ADP <=> ATP. ATP + NDP <=> ADP + Nucleoside triphosphate (R00331, EC 2.7.4.6). Catalysed by nucleoside-diphosphate kinase: MP3633_2696.
  L-Glutamate 5-semialdehyde <=> L-Glutamyl 5-phosphate. L-Glutamate 5-semialdehyde + Orthophosphate + NADP+ <=> L-Glutamyl 5-phosphate + NADPH + H+ (R03313, EC 1.2.1.41). Catalysed by glutamate-5-semialdehyde dehydrogenase: proA (MP3633_1355).
  N-Acetyl-L-glutamate 5-semialdehyde <=> N-Acetyl-L-glutamate 5-phosphate. N-Acetyl-L-glutamate 5-semialdehyde + Orthophosphate + NADP+ <=> N-Acetyl-L-glutamate 5-phosphate + NADPH + H+ (R03443, EC 1.2.1.38). Catalysed by N-acetyl-gamma-glutamyl-phosphate reductase: argC (MP3633_2560).
  L-Ornithine <=> Putrescine. L-Ornithine <=> Putrescine + CO2 (R00670, EC 4.1.1.17). Catalysed by ornithine decarboxylase: MP3633_1955.
  sn-Glycerol 3-phosphate <=> Glycerone phosphate. sn-Glycerol 3-phosphate + NAD+ <=> Glycerone phosphate + NADH + H+ (R00842, EC 1.1.1.94). Catalysed by glycerol-3-phosphate dehydrogenase (NAD(P)+): MP3633_1897.
  sn-Glycerol 3-phosphate <=> Glycerone phosphate. sn-Glycerol 3-phosphate + NADP+ <=> Glycerone phosphate + NADPH + H+ (R00844, EC 1.1.1.94). Catalysed by glycerol-3-phosphate dehydrogenase (NAD(P)+): MP3633_1897.
  sn-Glycerol 3-phosphate <=> Glycerone phosphate. sn-Glycerol 3-phosphate + FAD <=> Glycerone phosphate + FADH2 (R00848, EC 1.1.5.3). Catalysed by glycerol-3-phosphate dehydrogenase: MP3633_0434.
  D-Ribulose 5-phosphate <=> D-Xylulose 5-phosphate (R01529, EC 5.1.3.1). Catalysed by ribulose-phosphate 3-epimerase: rpe (MP3633_0738).
  2-Polyprenyl-6-methoxy-1,4-benzoquinone <=> 2-Polyprenyl-3-methyl-6-methoxy-1,4-benzoquinone. 2-Polyprenyl-6-methoxy-1,4-benzoquinone + S-Adenosyl-L-methionine <=> 2-Polyprenyl-3-methyl-6-methoxy-1,4-benzoquinone + S-Adenosyl-L-homocysteine (R08774). Catalysed by demethylmenaquinone methyltransferase / 2-methoxy-6-polyprenyl-1,4-benzoquinol methylase: MP3633_3279.
  2-Polyprenyl-3-methyl-6-methoxy-1,4-benzoquinone <=> 2-Polyprenyl-3-methyl-5-hydroxy-6-methoxy-1,4-benzoquinone. 2-Polyprenyl-3-methyl-6-methoxy-1,4-benzoquinone + Reduced acceptor + Oxygen <=> 2-Polyprenyl-3-methyl-5-hydroxy-6-methoxy-1,4-benzoquinone + Acceptor + H2O (R08775, EC 1.14.13.-). Catalysed by 3-demethoxyubiquinol 3-hydroxylase: MP3633_1237.
  D-Fructose 1,6-bisphosphate <=> Glycerone phosphate + D-Glyceraldehyde 3-phosphate (R01068, EC 4.1.2.13). Catalysed by fructose-bisphosphate aldolase, class II: MP3633_3665.
  D-Glyceraldehyde 3-phosphate <=> Glycerone phosphate (R01015, EC 5.3.1.1). Catalysed by triosephosphate isomerase (TIM): MP3633_0704.
  D-Glyceraldehyde 3-phosphate <=> 3-Phospho-D-glyceroyl phosphate. D-Glyceraldehyde 3-phosphate + Orthophosphate + NAD+ <=> 3-Phospho-D-glyceroyl phosphate + NADH + H+ (R01061, EC 1.2.1.12). Catalysed by glyceraldehyde 3-phosphate dehydrogenase (phosphorylating): MP3633_0431, MP3633_2939.
  D-Glyceraldehyde 3-phosphate + D-Fructose 6-phosphate <=> D-Erythrose 4-phosphate + D-Xylulose 5-phosphate. D-Fructose 6-phosphate + D-Glyceraldehyde 3-phosphate <=> D-Erythrose 4-phosphate + D-Xylulose 5-phosphate (R01067, EC 2.2.1.1). Catalysed by transketolase: MP3633_3668.
  D-Glyceraldehyde 3-phosphate + Sedoheptulose 7-phosphate <=> D-Xylulose 5-phosphate + D-Ribose 5-phosphate. Sedoheptulose 7-phosphate + D-Glyceraldehyde 3-phosphate <=> D-Ribose 5-phosphate + D-Xylulose 5-phosphate (R01641, EC 2.2.1.1). Catalysed by transketolase: MP3633_3668.
  D-Ribose 5-phosphate <=> 5-Phospho-alpha-D-ribose 1-diphosphate. ATP + D-Ribose 5-phosphate <=> AMP + 5-Phospho-alpha-D-ribose 1-diphosphate (R01049, EC 2.7.6.1). Catalysed by ribose-phosphate pyrophosphokinase: prs1 (MP3633_2834), prs2 (MP3633_2971).
  D-Ribose 5-phosphate <=> D-Ribulose 5-phosphate (R01056, EC 5.3.1.6). Catalysed by ribose 5-phosphate isomerase A: rpiA (MP3633_3536).
  D-Glyceraldehyde 3-phosphate + Sedoheptulose 7-phosphate <=> D-Erythrose 4-phosphate + D-Fructose 6-phosphate. Sedoheptulose 7-phosphate + D-Glyceraldehyde 3-phosphate <=> D-Erythrose 4-phosphate + D-Fructose 6-phosphate (R08575, EC 2.2.1.2). Catalysed by transaldolase: MP3633_1726.
  D-Fructose 6-phosphate <=> D-Fructose 1,6-bisphosphate. D-Fructose 1,6-bisphosphate + H2O <=> D-Fructose 6-phosphate + Orthophosphate (R00762, EC 3.1.3.11). Catalysed by fructose-1,6-bisphosphatase I: MP3633_3538.
  L-2-Aminoadipate <=> 2-Oxoadipate. L-2-Aminoadipate + 2-Oxoglutarate <=> 2-Oxoadipate + L-Glutamate (R01939, EC 2.6.1.39). Catalysed by 2-aminoadipate transaminase: MP3633_1338.
  2-Oxoadipate <=> Glutaryl-CoA. 2-Oxoadipate + CoA + NAD+ <=> Glutaryl-CoA + CO2 + NADH + H+ (R01933, EC 1.2.1.-). Catalysed by dihydrolipoyl dehydrogenase: MP3633_0062, MP3633_1409; 2-oxoglutarate dehydrogenase E2 component (dihydrolipoamide succinyltransferase): MP3633_1133, MP3633_1408.
  Indole <=> L-Tryptophan. L-Serine + Indole <=> L-Tryptophan + H2O (R00674, EC 4.2.1.20). Catalysed by tryptophan synthase alpha chain: trpA1, trpA2; tryptophan synthase beta chain: trpB1, trpB2.
  L-Arginine <=> L-Citrulline. L-Arginine + H2O <=> L-Citrulline + Ammonia (R00552, EC 3.5.3.6). Catalysed by arginine deiminase: MP3633_1086.
  L-Arginine <=> Agmatine. L-Arginine <=> Agmatine + CO2 (R00566, EC 4.1.1.19). Catalysed by arginine decarboxylase: MP3633_1367.
  Agmatine <=> N-Carbamoylputrescine. Agmatine + H2O <=> N-Carbamoylputrescine + Ammonia (R01416, EC 3.5.3.12). Catalysed by agmatine deiminase: MP3633_0008, MP3633_2555.
  Prephenate <=> 3-(4-Hydroxyphenyl)pyruvate. Prephenate + NAD+ <=> 3-(4-Hydroxyphenyl)pyruvate + CO2 + NADH + H+ (R01728, EC 1.3.1.12). Catalysed by cyclohexadieny/prephenate dehydrogenase / 3-phosphoshikimate 1-carboxyvinyltransferase: MP3633_1350.
  Isocitrate <=> Oxalosuccinate. Isocitrate + NADP+ <=> Oxalosuccinate + NADPH + H+ (R01899, EC 1.1.1.42). Catalysed by isocitrate dehydrogenase: MP3633_0996.
  Oxalosuccinate <=> 2-Oxoglutarate. Oxalosuccinate <=> 2-Oxoglutarate + CO2 (R00268, EC 1.1.1.42). Catalysed by isocitrate dehydrogenase: MP3633_0996.
  (S)-Malate <=> Oxaloacetate. (S)-Malate + Quinone <=> Oxaloacetate + Hydroquinone (R00361, EC 1.1.5.4). Catalysed by malate dehydrogenase (quinone): MP3633_0402.
  (S)-Malate <=> Fumarate. (S)-Malate <=> Fumarate + H2O (R01082, EC 4.2.1.2). Catalysed by fumarate hydratase, class I: MP3633_2091; fumarate hydratase, class II: aspA (MP3633_0564).
  D-Glucose 1-phosphate <=> alpha-D-Glucose 6-phosphate (R00959, EC 5.4.2.2). Catalysed by phosphoglucomutase: MP3633_1938.
  alpha-D-Glucose 6-phosphate <=> beta-D-Glucose 6-phosphate (R02739, EC 5.1.3.15, 5.3.1.9). Catalysed by glucose-6-phosphate 1-epimerase: MP3633_3406; glucose-6-phosphate isomerase: pgi (MP3633_0377).
  beta-D-Glucose 6-phosphate <=> D-Glucono-1,5-lactone 6-phosphate. beta-D-Glucose 6-phosphate + NADP+ <=> D-Glucono-1,5-lactone 6-phosphate + NADPH + H+ (R02736, EC 1.1.1.363, 1.1.1.49). Catalysed by glucose-6-phosphate 1-dehydrogenase: MP3633_0719.
  6-Phospho-D-gluconate <=> D-Ribulose 5-phosphate. 6-Phospho-D-gluconate + NADP+ <=> D-Ribulose 5-phosphate + CO2 + NADPH + H+ (R01528, EC 1.1.1.44). Catalysed by 6-phosphogluconate dehydrogenase: MP3633_0809.
  6-Phospho-D-gluconate <=> D-Ribulose 5-phosphate. 6-Phospho-D-gluconate + NAD+ <=> D-Ribulose 5-phosphate + CO2 + NADH + H+ (R10221, EC 1.1.1.343). Catalysed by 6-phosphogluconate dehydrogenase: MP3633_0809.
  beta-D-Glucose 6-phosphate <=> D-Glucono-1,5-lactone 6-phosphate. beta-D-Glucose 6-phosphate + NAD+ <=> D-Glucono-1,5-lactone 6-phosphate + NADH + H+ (R10907, EC 1.1.1.363). Catalysed by glucose-6-phosphate 1-dehydrogenase: MP3633_0719.
  alpha-D-Glucose 6-phosphate <=> beta-D-Fructose 6-phosphate (R02740, EC 5.3.1.9). Catalysed by glucose-6-phosphate isomerase: pgi.
  alpha-D-Glucose 6-phosphate <=> D-Fructose 6-phosphate (R13199, EC 5.3.1.9). Catalysed by glucose-6-phosphate isomerase: pgi.
  D-Glucose 1-phosphate <=> D-Glucose 6-phosphate (R08639, EC 5.4.2.2). Catalysed by phosphoglucomutase: MP3633_1938.
  D-Glucose 6-phosphate <=> D-Glucose. ATP + D-Glucose <=> ADP + D-Glucose 6-phosphate (R00299, EC 2.7.1.2). Catalysed by glucokinase: glk (MP3633_0718).
  D-Gluconic acid <=> 6-Phospho-D-gluconate. ATP + D-Gluconic acid <=> ADP + 6-Phospho-D-gluconate (R01737, EC 2.7.1.12). Catalysed by gluconokinase: MP3633_3346.
  D-Glucose <=> D-Glucono-1,5-lactone. D-Glucose + Ubiquinone <=> D-Glucono-1,5-lactone + Ubiquinol (R06620, EC 1.1.5.2). Catalysed by quinoprotein glucose dehydrogenase: MP3633_0679.
  D-Glucose 6-phosphate <=> D-Fructose 6-phosphate (R00771, EC 5.3.1.9). Catalysed by glucose-6-phosphate isomerase: pgi.
  1D-myo-Inositol 3-phosphate <=> myo-Inositol. 1D-myo-Inositol 3-phosphate + H2O <=> myo-Inositol + Orthophosphate (R01187, EC 3.1.3.25). Catalysed by myo-inositol-1(or 4)-monophosphatase: MP3633_0142, MP3633_0164, suhB1 (MP3633_0806), suhB2 (MP3633_3079).
  myo-Inositol <=> 2,4,6/3,5-Pentahydroxycyclohexanone. myo-Inositol + NAD+ <=> 2,4,6/3,5-Pentahydroxycyclohexanone + NADH + H+ (R01183, EC 1.1.1.18). Catalysed by myo-inositol 2-dehydrogenase / D-chiro-inositol 1-dehydrogenase: MP3633_2447.
  L-Homoserine <=> O-Succinyl-L-homoserine. Succinyl-CoA + L-Homoserine <=> CoA + O-Succinyl-L-homoserine (R01777, EC 2.3.1.46). Catalysed by homoserine O-acetyltransferase/O-succinyltransferase: MP3633_3682.
  Succinate <=> Succinyl-CoA. ATP + Succinate + CoA <=> ADP + Orthophosphate + Succinyl-CoA (R00405, EC 6.2.1.5). Catalysed by succinyl-CoA synthetase alpha subunit: MP3633_1411; succinyl-CoA synthetase beta subunit: MP3633_1410.
  Succinate <=> Fumarate. Quinone + Succinate <=> Hydroquinone + Fumarate (R02164, EC 1.3.5.1). Catalysed by succinate dehydrogenase flavoprotein subunit: MP3633_1405; succinate dehydrogenase iron-sulfur subunit: MP3633_1406; succinate dehydrogenase cytochrome b subunit: MP3633_1403; succinate dehydrogenase membrane anchor subunit: MP3633_1404.
  L-Threonine <=> Glycine. L-Threonine <=> Glycine + Acetaldehyde (R00751, EC 4.1.2.48). Catalysed by threonine aldolase: MP3633_2281.
  L-Threonine <=> 2-Oxobutanoate. L-Threonine <=> 2-Oxobutanoate + Ammonia (R00996, EC 4.3.1.19). Catalysed by threonine dehydratase: MP3633_3535.
  Fe-coproporphyrin III <=> Coproporphyrin III. Fe-coproporphyrin III + 2 H+ <=> Coproporphyrin III + Fe2+ (R11329, EC 4.99.1.9). Catalysed by protoporphyrin/coproporphyrin ferrochelatase: MP3633_1994.
  Aminofructose 6-phosphate <=> Iminoerythrose 4-phosphate. Aminofructose 6-phosphate + D-Ribose 5-phosphate <=> Iminoerythrose 4-phosphate + Sedoheptulose 7-phosphate (R06590, EC 2.2.1.1). Catalysed by transketolase: MP3633_3668.
  AMP <=> ADP. ATP + AMP <=> 2 ADP (R00127, EC 2.7.4.3). Catalysed by adenylate kinase: MP3633_2790.
  IMP <=> 1-(5'-Phosphoribosyl)-5-formamido-4-imidazolecarboxamide. IMP + H2O <=> 1-(5'-Phosphoribosyl)-5-formamido-4-imidazolecarboxamide (R01127, EC 3.5.4.10). Catalysed by phosphoribosylaminoimidazolecarboxamide formyltransferase / IMP cyclohydrolase: MP3633_1242.
  IMP <=> Xanthosine 5'-phosphate. IMP + NAD+ + H2O <=> Xanthosine 5'-phosphate + NADH + H+ (R01130, EC 1.1.1.205). Catalysed by IMP dehydrogenase: MP3633_3547.
  Xanthosine 5'-phosphate <=> Xanthine. Xanthosine 5'-phosphate + Diphosphate <=> Xanthine + 5-Phospho-alpha-D-ribose 1-diphosphate (R02142, EC 2.4.2.22, 2.4.2.8). Catalysed by hypoxanthine phosphoribosyltransferase: MP3633_2352; xanthine phosphoribosyltransferase: MP3633_3209.
  Xanthosine 5'-phosphate <=> Xanthosine. Xanthosine 5'-phosphate + H2O <=> Xanthosine + Orthophosphate (R02719, EC 3.1.3.5). Catalysed by 5'/3'-nucleotidase: MP3633_2741; 5'-nucleotidase / UDP-sugar diphosphatase: MP3633_0532, ushA (MP3633_3705).
  Xanthosine <=> Xanthine. Xanthosine + Orthophosphate <=> Xanthine + alpha-D-Ribose 1-phosphate (R02297, EC 2.4.2.1). Catalysed by purine/pyrimidine-nucleoside phosphorylase: MP3633_2372.
  L-Asparagine <=> L-Aspartate. L-Asparagine + H2O <=> L-Aspartate + Ammonia (R00485, EC 3.5.1.1). Catalysed by L-asparaginase: MP3633_3533.
  Sulfate <=> Adenylyl sulfate. ATP + Sulfate <=> Diphosphate + Adenylyl sulfate (R00529, EC 2.7.7.4). Catalysed by sulfate adenylyltransferase subunit 1: cysN (MP3633_1963); sulfate adenylyltransferase subunit 2: cysD (MP3633_1962).
  N-Acetylornithine <=> L-Ornithine. N-Acetylornithine + H2O <=> Acetate + L-Ornithine (R00669, EC 3.5.1.16). Catalysed by acetylornithine deacetylase: argE (MP3633_2911).
  Ethanol <=> Acetaldehyde. Ethanol + NADP+ <=> Acetaldehyde + NADPH + H+ (R00746, EC 1.1.1.2). Catalysed by alcohol dehydrogenase (NADP+): MP3633_3804.
  Ethanol <=> Acetaldehyde. Ethanol + NAD+ <=> Acetaldehyde + NADH + H+ (R00754, EC 1.1.1.1). Catalysed by S-(hydroxymethyl)glutathione dehydrogenase / alcohol dehydrogenase: MP3633_0573; alcohol dehydrogenase, propanol-preferring: MP3633_2018.
  5-Phosphoribosylamine <=> 5-Phospho-alpha-D-ribose 1-diphosphate. 5-Phosphoribosylamine + Diphosphate + L-Glutamate <=> L-Glutamine + 5-Phospho-alpha-D-ribose 1-diphosphate + H2O (R01072, EC 2.4.2.14). Catalysed by amidophosphoribosyltransferase: MP3633_1835.
  L-Leucine <=> 4-Methyl-2-oxopentanoate. L-Leucine + 2-Oxoglutarate <=> 4-Methyl-2-oxopentanoate + L-Glutamate (R01090, EC 2.6.1.42). Catalysed by branched-chain amino acid aminotransferase: MP3633_2488.
  Butanoyl-CoA <=> Crotonoyl-CoA. Butanoyl-CoA + NAD+ <=> Crotonoyl-CoA + NADH + H+ (R01171, EC 1.3.1.44). Catalysed by enoyl-[acyl-carrier protein] reductase / trans-2-enoyl-CoA reductase (NAD+): MP3633_1342.
  alpha-D-Glucose <=> beta-D-Glucose (R01602, EC 5.1.3.3). Catalysed by aldose 1-epimerase: MP3633_1473.
  beta-D-Glucose <=> beta-D-Glucose 6-phosphate. ATP + beta-D-Glucose <=> ADP + beta-D-Glucose 6-phosphate (R01600, EC 2.7.1.2). Catalysed by glucokinase: glk.
  Apo-[acyl-carrier protein] <=> Acyl-carrier protein. CoA + Apo-[acyl-carrier protein] <=> Adenosine 3',5'-bisphosphate + Acyl-carrier protein (R01625, EC 2.7.8.7). Catalysed by holo-[acyl-carrier protein] synthase: MP3633_2797; enterobactin synthetase component D / holo-[acyl-carrier protein] synthase: entD.
  alpha-D-Glucose <=> alpha-D-Glucose 6-phosphate. ATP + alpha-D-Glucose <=> ADP + alpha-D-Glucose 6-phosphate (R01786, EC 2.7.1.2). Catalysed by glucokinase: glk.
  (S)-3-Hydroxybutanoyl-CoA <=> Acetoacetyl-CoA. (S)-3-Hydroxybutanoyl-CoA + NAD+ <=> Acetoacetyl-CoA + NADH + H+ (R01975, EC 1.1.1.35). Catalysed by 3-hydroxyacyl-CoA dehydrogenase / enoyl-CoA hydratase / 3-hydroxybutyryl-CoA epimerase / enoyl-CoA isomerase: MP3633_2468.
  Prunasin <=> Mandelonitrile. Prunasin + H2O <=> Mandelonitrile + D-Glucose (R02558, EC 3.2.1.21). Catalysed by beta-glucosidase: MP3633_3649.
  Prunasin <=> Amygdalin. Prunasin + D-Glucose <=> Amygdalin + H2O (R02985, EC 3.2.1.21). Catalysed by beta-glucosidase: MP3633_3649.
  (S)-3-Hydroxybutanoyl-CoA <=> Crotonoyl-CoA. (S)-3-Hydroxybutanoyl-CoA <=> Crotonoyl-CoA + H2O (R03026, EC 4.2.1.17). Catalysed by enoyl-CoA hydratase: paaF (MP3633_1155); 3-hydroxyacyl-CoA dehydrogenase / enoyl-CoA hydratase / 3-hydroxybutyryl-CoA epimerase / enoyl-CoA isomerase: MP3633_2468.
  5-Phosphoribosylamine <=> 5'-Phosphoribosylglycinamide. ATP + 5-Phosphoribosylamine + Glycine <=> ADP + Orthophosphate + 5'-Phosphoribosylglycinamide (R04144, EC 6.3.4.13). Catalysed by phosphoribosylamine---glycine ligase: purD (MP3633_1241).
  5'-Phosphoribosylglycinamide <=> 5'-Phosphoribosyl-N-formylglycinamide. 10-Formyltetrahydrofolate + 5'-Phosphoribosylglycinamide <=> Tetrahydrofolate + 5'-Phosphoribosyl-N-formylglycinamide (R04325, EC 2.1.2.2). Catalysed by phosphoribosylglycinamide formyltransferase 1: MP3633_1398.
  5'-Phosphoribosyl-N-formylglycinamide <=> 2-(Formamido)-N1-(5'-phosphoribosyl)acetamidine. ATP + 5'-Phosphoribosyl-N-formylglycinamide + L-Glutamine + H2O <=> ADP + Orthophosphate + 2-(Formamido)-N1-(5'-phosphoribosyl)acetamidine + L-Glutamate (R04463, EC 6.3.5.3). Catalysed by phosphoribosylformylglycinamidine synthase: MP3633_0394.
  2-(Formamido)-N1-(5'-phosphoribosyl)acetamidine <=> Aminoimidazole ribotide. ATP + 2-(Formamido)-N1-(5'-phosphoribosyl)acetamidine <=> ADP + Orthophosphate + Aminoimidazole ribotide (R04208, EC 6.3.3.1). Catalysed by phosphoribosylformylglycinamidine cyclo-ligase: MP3633_1399.
  Aminoimidazole ribotide <=> 5-Carboxyamino-1-(5-phospho-D-ribosyl)imidazole. ATP + Aminoimidazole ribotide + HCO3- <=> ADP + Orthophosphate + 5-Carboxyamino-1-(5-phospho-D-ribosyl)imidazole (R07404, EC 6.3.4.18). Catalysed by 5-(carboxyamino)imidazole ribonucleotide synthase: purK (MP3633_2943).
  5-Carboxyamino-1-(5-phospho-D-ribosyl)imidazole <=> 1-(5-Phospho-D-ribosyl)-5-amino-4-imidazolecarboxylate (R07405, EC 5.4.99.18). Catalysed by 5-(carboxyamino)imidazole ribonucleotide mutase: purE (MP3633_2942).
  1-(5-Phospho-D-ribosyl)-5-amino-4-imidazolecarboxylate <=> 1-(5'-Phosphoribosyl)-5-amino-4-(N-succinocarboxamide)-imidazole. ATP + 1-(5-Phospho-D-ribosyl)-5-amino-4-imidazolecarboxylate + L-Aspartate <=> ADP + Orthophosphate + 1-(5'-Phosphoribosyl)-5-amino-4-(N-succinocarboxamide)-imidazole (R04591, EC 6.3.2.6). Catalysed by phosphoribosylaminoimidazole-succinocarboxamide synthase: MP3633_1924.
  1-(5'-Phosphoribosyl)-5-amino-4-(N-succinocarboxamide)-imidazole <=> 1-(5'-Phosphoribosyl)-5-amino-4-imidazolecarboxamide. 1-(5'-Phosphoribosyl)-5-amino-4-(N-succinocarboxamide)-imidazole <=> Fumarate + 1-(5'-Phosphoribosyl)-5-amino-4-imidazolecarboxamide (R04559, EC 4.3.2.2). Catalysed by adenylosuccinate lyase: MP3633_0995.
  1-(5'-Phosphoribosyl)-5-amino-4-imidazolecarboxamide <=> 1-(5'-Phosphoribosyl)-5-formamido-4-imidazolecarboxamide. 10-Formyltetrahydrofolate + 1-(5'-Phosphoribosyl)-5-amino-4-imidazolecarboxamide <=> Tetrahydrofolate + 1-(5'-Phosphoribosyl)-5-formamido-4-imidazolecarboxamide (R04560, EC 2.1.2.3). Catalysed by phosphoribosylaminoimidazolecarboxamide formyltransferase / IMP cyclohydrolase: MP3633_1242.
  (2S,3S)-3-Hydroxy-2-methylbutanoyl-CoA <=> 2-Methylacetoacetyl-CoA. (2S,3S)-3-Hydroxy-2-methylbutanoyl-CoA + NAD+ <=> 2-Methylacetoacetyl-CoA + NADH + H+ (R04203, EC 1.1.1.35). Catalysed by 3-hydroxyacyl-CoA dehydrogenase / enoyl-CoA hydratase / 3-hydroxybutyryl-CoA epimerase / enoyl-CoA isomerase: MP3633_2468.
  (2S,3S)-3-Hydroxy-2-methylbutanoyl-CoA <=> 2-Methylbut-2-enoyl-CoA. (2S,3S)-3-Hydroxy-2-methylbutanoyl-CoA <=> 2-Methylbut-2-enoyl-CoA + H2O (R04204, EC 4.2.1.17). Catalysed by enoyl-CoA hydratase: paaF; 3-hydroxyacyl-CoA dehydrogenase / enoyl-CoA hydratase / 3-hydroxybutyryl-CoA epimerase / enoyl-CoA isomerase: MP3633_2468.
  2-Octaprenyl-6-methoxy-1,4-benzoquinone <=> 2-Octaprenyl-3-methyl-6-methoxy-1,4-benzoquinone. 2-Octaprenyl-6-methoxy-1,4-benzoquinone + S-Adenosyl-L-methionine <=> 2-Octaprenyl-3-methyl-6-methoxy-1,4-benzoquinone + S-Adenosyl-L-homocysteine (R04990). Catalysed by demethylmenaquinone methyltransferase / 2-methoxy-6-polyprenyl-1,4-benzoquinol methylase: MP3633_3279.
  2-Octaprenyl-3-methyl-5-hydroxy-6-methoxy-1,4-benzoquinone <=> Ubiquinone-8. 2-Octaprenyl-3-methyl-5-hydroxy-6-methoxy-1,4-benzoquinone + S-Adenosyl-L-methionine <=> Ubiquinone-8 + S-Adenosyl-L-homocysteine (R05614, EC 2.1.1.64). Catalysed by 2-polyprenyl-6-hydroxyphenyl methylase / 3-demethylubiquinone-9 3-methyltransferase: ubiG.
  UDP-glucose <=> D-Glucose 1-phosphate. UTP + D-Glucose 1-phosphate <=> Diphosphate + UDP-glucose (R00289, EC 2.7.7.9). Catalysed by UTP--glucose-1-phosphate uridylyltransferase: MP3633_0792.
  D-Fructose <=> D-Fructose 6-phosphate. ATP + D-Fructose <=> ADP + D-Fructose 6-phosphate (R00760, EC 2.7.1.4). Catalysed by fructokinase: MP3633_3696.
  Sucrose <=> D-Fructose. Sucrose + H2O <=> D-Fructose + D-Glucose (R00801, EC 3.2.1.20). Catalysed by alpha-glucosidase: MP3633_1425, MP3633_1865, MP3633_3691.
  (S)-3-Methyl-2-oxopentanoic acid + Enzyme N6-(lipoyl)lysine <=> [Dihydrolipoyllysine-residue (2-methylpropanoyl)transferase] S-(2-methylbutanoyl)dihydrolipoyllysine + CO2 (R04225, EC 1.2.4.4). Catalysed by 2-oxoisovalerate dehydrogenase E1 component: MP3633_1132.
  Enzyme N6-(dihydrolipoyl)lysine + NAD+ <=> Enzyme N6-(lipoyl)lysine + NADH + H+ (R07618, EC 1.8.1.4). Catalysed by dihydrolipoyl dehydrogenase: MP3633_0062, MP3633_1409.

Other genes on the map:
  MP3633_0729: Thiosulfate sulfurtransferase GlpE [K02439; EC 2.8.1.1]
  MP3633_1906: Phosphate acetyl/butaryl transferase [K03621; EC 2.3.1.274]
  MP3633_0007: N-carbamoylputrescine amidase [K12251; EC 3.5.1.53]
  aguB (MP3633_1368): N-carbamoylputrescine amidase [K12251; EC 3.5.1.53]

Modules complete in this genome:
  Valine/isoleucine biosynthesis, pyruvate => valine / 2-oxobutanoate => isoleucine (M00019)
  Cysteine biosynthesis, serine => cysteine (M00021)
  Shikimate pathway, phosphoenolpyruvate + erythrose-4P => chorismate (M00022)
  Tryptophan biosynthesis, chorismate => tryptophan (M00023)
  Histidine biosynthesis, PRPP => histidine (M00026)
  Pantothenate biosynthesis, valine/L-aspartate => pantothenate (M00119)
  Threonine biosynthesis, aspartate => homoserine => threonine (M00018)
  Heme biosynthesis, plants and bacteria, glutamate => heme (M00121)
  Leucine biosynthesis, 2-oxoisovalerate => 2-oxoisocaproate (M00432)
  Siroheme biosynthesis, glutamyl-tRNA => siroheme (M00846)

Related pathways:
  Glycolysis / Gluconeogenesis; Citrate cycle (TCA cycle); Pentose phosphate pathway; Ascorbate and aldarate metabolism; Mycolic acid biosynthesis; Ubiquinone and other terpenoid-quinone biosynthesis; Arginine biosynthesis; Purine metabolism; Alanine, aspartate and glutamate metabolism; Glycine, serine and threonine metabolism; Monobactam biosynthesis; Cysteine and methionine metabolism; Valine, leucine and isoleucine degradation; Valine, leucine and isoleucine biosynthesis; Lysine biosynthesis; Carbapenem biosynthesis; Histidine metabolism; Tryptophan metabolism; Phenylalanine, tyrosine and tryptophan biosynthesis; Novobiocin biosynthesis; Phosphonate and phosphinate metabolism; Cyanoamino acid metabolism; Starch and sucrose metabolism; Streptomycin biosynthesis; Glycerolipid metabolism; Glycerophospholipid metabolism; alpha-Linolenic acid metabolism; Glyoxylate and dicarboxylate metabolism; Butanoate metabolism; Riboflavin metabolism; Pantothenate and CoA biosynthesis; Porphyrin metabolism; Terpenoid backbone biosynthesis; Biosynthesis of various plant secondary metabolites; Biosynthesis of siderophore group nonribosomal peptides
